One subsystem of Parageobacillus_toebii_MAG_02__testmultiplegenomes_RAST_fbamodel_SEED_model (TheMEMOLab/SalmonMicrobialGenomeAtlas_SMGA), a genome-scale metabolic model of Parageobacillus toebii: 13 reactions and 15 genes.
The model file names no subsystems; reactions are grouped by the subsystem or pathway that their identifiers have in BiGG, VMH, KEGG or MetaCyc, so a group may be only a fragment of its pathway.

1. Pyruvate:carbon-dioxide ligase (ADP-forming), EC 6.4.1.1
   ATP + Pyruvate + H2CO3 ⇌ ADP + Phosphate + Oxaloacetate + H+  (cytosol_0)
   Genes: Parageobacillus_toebii_MAG_02__testmultiplegenomes.RAST.CDS.3320 or Parageobacillus_toebii_MAG_02__testmultiplegenomes.RAST.CDS.1164

2. (S)-malate:NAD+ oxidoreductase, EC 1.1.1.299, 1.1.1.37
   NAD + L-Malate ⇌ NADH + Oxaloacetate + H+  (cytosol_0)
   Genes: Parageobacillus_toebii_MAG_02__testmultiplegenomes.RAST.CDS.1247

3. acetyl CoA oxaloacetate C acetyltransferase thioester hydrolysing, EC 2.3.3.1, 2.3.3.16, 2.3.3.3
   H2O + Acetyl-CoA + Oxaloacetate → CoA + H+ + Citrate  (cytosol_0)
   Genes: Parageobacillus_toebii_MAG_02__testmultiplegenomes.RAST.CDS.1249

4. citrate hydro lyase cis aconitate forming, EC 4.2.1.3, 4.2.1.4
   Citrate ⇌ H2O + cis-Aconitate  (cytosol_0)
   Genes: Parageobacillus_toebii_MAG_02__testmultiplegenomes.RAST.CDS.3048

5. isocitrate hydro lyase cis aconitate forming, EC 4.2.1.3
   Isocitrate ⇌ H2O + cis-Aconitate  (cytosol_0)
   Genes: Parageobacillus_toebii_MAG_02__testmultiplegenomes.RAST.CDS.3048

6. Succinate:CoA ligase (ADP-forming), EC 6.2.1.5
   ATP + CoA + Succinate ⇌ ADP + Phosphate + Succinyl-CoA  (cytosol_0)
   Genes: Parageobacillus_toebii_MAG_02__testmultiplegenomes.RAST.CDS.2414 and (Parageobacillus_toebii_MAG_02__testmultiplegenomes.RAST.CDS.2415 or Parageobacillus_toebii_MAG_02__testmultiplegenomes.RAST.CDS.1078)

7. succinyl-CoA:enzyme N6-(dihydrolipoyl)lysine S-succinyltransferase, EC 2.3.1.61
   Succinyl-CoA + Dihydrolipoamide ⇌ CoA + S-Succinyldihydrolipoamide  (cytosol_0)
   Genes: Parageobacillus_toebii_MAG_02__testmultiplegenomes.RAST.CDS.2939

8. 3-Carboxy-1-hydroxypropyl-ThPP:lipoamde, EC 1.2.4.2
   Lipoamide + 3-Carboxy-1-hydroxypropyl-ThPP ⇌ TPP + S-Succinyldihydrolipoamide  (cytosol_0)
   Genes: Parageobacillus_toebii_MAG_02__testmultiplegenomes.RAST.CDS.2940 or Parageobacillus_toebii_MAG_02__testmultiplegenomes.RAST.CDS.437

9. 2-Oxoglutarate:Thiamin diphosphate 2-oxidoreductase(decarboxylating, EC 1.2.4.2
   2-Oxoglutarate + TPP + H+ → CO2 + 3-Carboxy-1-hydroxypropyl-ThPP  (cytosol_0)
   Genes: Parageobacillus_toebii_MAG_02__testmultiplegenomes.RAST.CDS.2940 or Parageobacillus_toebii_MAG_02__testmultiplegenomes.RAST.CDS.437

10. S malate hydro lyase fumarate forming, EC 4.2.1.2
   L-Malate ⇌ H2O + Fumarate  (cytosol_0)
   Genes: Parageobacillus_toebii_MAG_02__testmultiplegenomes.RAST.CDS.1375

11. Isocitrate:NADP+ oxidoreductase (decarboxylating), EC 1.1.1.42
   NADP + Isocitrate ⇌ NADPH + H+ + Oxalosuccinate  (cytosol_0)
   Genes: Parageobacillus_toebii_MAG_02__testmultiplegenomes.RAST.CDS.1248

12. oxalosuccinate carboxy lyase 2 oxoglutarate forming, EC 1.1.1.42, 4.1.1.-
   H+ + Oxalosuccinate → CO2 + 2-Oxoglutarate  (cytosol_0)
   Genes: Parageobacillus_toebii_MAG_02__testmultiplegenomes.RAST.CDS.1248

13. 2-oxoglutarate:ferredoxin oxidoreductase (decarboxylating), EC 1.2.7.3
   CoA + 2-Oxoglutarate + 2 Oxidizedferredoxin → CO2 + H+ + Succinyl-CoA + 2 Reducedferredoxin  (cytosol_0)
   Genes: Parageobacillus_toebii_MAG_02__testmultiplegenomes.RAST.CDS.851 or Parageobacillus_toebii_MAG_02__testmultiplegenomes.RAST.CDS.851 or Parageobacillus_toebii_MAG_02__testmultiplegenomes.RAST.CDS.852

Subsystem: Citrate cycle (TCA cycle)